Pentose phosphate pathway - Sulfitobacter sp. S190
KEGG pathway susq00030
Organism: Sulfitobacter sp. S190 (Prokaryotes > Bacteria > Alphaproteobacteria > Sulfitobacter)
The steps and any description are KEGG's general ones. This genome's genes are matched to them by orthology.
Only part of this genome's gene assignments is listed here.
Class: Metabolism > Carbohydrate metabolism

The pentose phosphate pathway is a process of glucose turnover that produces NADPH as reducing equivalents and pentoses as essential parts of nucleotides. There are two different phases in the pathway. One is irreversible oxidative phase in which glucose-6P is converted to ribulose-5P by oxidative decarboxylation, and NADPH is generated. The other is reversible non-oxidative phase in which phosphorylated sugars are interconverted to generate xylulose-5P, ribulose-5P, and ribose-5P. Phosphoribosyl pyrophosphate (PRPP) formed from ribose-5P is an activated compound used in the biosynthesis of histidine and purine/pyrimidine nucleotides. This pathway map also shows the Entner-Doudoroff pathway where 6-P-gluconate is dehydrated and then cleaved into pyruvate and glyceraldehyde-3P.

Pentose phosphate pathway (Pentose phosphate cycle) (module M00004, complete in this genome)
Step 1: beta-D-Glucose 6-phosphate => D-Glucono-1,5-lactone 6-phosphate. beta-D-Glucose 6-phosphate + NADP+ <=> D-Glucono-1,5-lactone 6-phosphate + NADPH + H+ (R02736, EC 1.1.1.363, 1.1.1.49). Catalysed by glucose-6-phosphate 1-dehydrogenase: zwf (K3756_08655). Alternatively: beta-D-Glucose 6-phosphate + NAD+ <=> D-Glucono-1,5-lactone 6-phosphate + NADH + H+ (R10907, EC 1.1.1.363). Catalysed by glucose-6-phosphate 1-dehydrogenase: zwf.
Step 2: D-Glucono-1,5-lactone 6-phosphate => 6-Phospho-D-gluconate. D-Glucono-1,5-lactone 6-phosphate + H2O <=> 6-Phospho-D-gluconate (R02035, EC 3.1.1.31). Catalysed by 6-phosphogluconolactonase: pgl (K3756_08650).
Step 3: 6-Phospho-D-gluconate => D-Ribulose 5-phosphate. 6-Phospho-D-gluconate + NADP+ <=> D-Ribulose 5-phosphate + CO2 + NADPH + H+ (R01528, EC 1.1.1.44). Catalysed by 6-phosphogluconate dehydrogenase: gndA (K3756_13170). Alternatively: 6-Phospho-D-gluconate + NAD+ <=> D-Ribulose 5-phosphate + CO2 + NADH + H+ (R10221, EC 1.1.1.343). Catalysed by 6-phosphogluconate dehydrogenase: gndA.
Step 4: D-Ribulose 5-phosphate <=> D-Xylulose 5-phosphate (R01529, EC 5.1.3.1). Catalysed by ribulose-phosphate 3-epimerase: rpe (K3756_14825).
Step 5: From the product of step 3: D-Ribulose 5-phosphate <=> D-Ribose 5-phosphate. D-Ribose 5-phosphate <=> D-Ribulose 5-phosphate (R01056, EC 5.3.1.6). Catalysed by ribose 5-phosphate isomerase A: rpiA (K3756_12020).
Step 6: D-Ribose 5-phosphate + D-Xylulose 5-phosphate <=> Sedoheptulose 7-phosphate + D-Glyceraldehyde 3-phosphate. Sedoheptulose 7-phosphate + D-Glyceraldehyde 3-phosphate <=> D-Ribose 5-phosphate + D-Xylulose 5-phosphate (R01641, EC 2.2.1.1). Catalysed by transketolase: tkt (K3756_09725).
Step 7: Sedoheptulose 7-phosphate + D-Glyceraldehyde 3-phosphate <=> D-Erythrose 4-phosphate + D-Fructose 6-phosphate (R08575, EC 2.2.1.2). Catalysed by transaldolase: fsa (K3756_05100).
Step 8: D-Erythrose 4-phosphate + D-Xylulose 5-phosphate <=> D-Fructose 6-phosphate + D-Glyceraldehyde 3-phosphate. D-Fructose 6-phosphate + D-Glyceraldehyde 3-phosphate <=> D-Erythrose 4-phosphate + D-Xylulose 5-phosphate (R01067, EC 2.2.1.1). Catalysed by transketolase: tkt.
Step 9: D-Fructose 6-phosphate <=> alpha-D-Glucose 6-phosphate. alpha-D-Glucose 6-phosphate <=> D-Fructose 6-phosphate (R13199, EC 5.3.1.9). Catalysed by glucose-6-phosphate isomerase: pgi (K3756_08645).
Step 10: alpha-D-Glucose 6-phosphate <=> beta-D-Glucose 6-phosphate (R02739, EC 5.3.1.9). Catalysed by glucose-6-phosphate isomerase: pgi.

Entner-Doudoroff pathway, glucose-6P => glyceraldehyde-3P + pyruvate (module M00008, complete in this genome)
Step 1: beta-D-Glucose 6-phosphate => D-Glucono-1,5-lactone 6-phosphate. Reaction R02736 (zwf), as in step 1 of module M00004.
Step 2: D-Glucono-1,5-lactone 6-phosphate => 6-Phospho-D-gluconate. Reaction R02035 (pgl), as in step 2 of module M00004.
Step 3: 6-Phospho-D-gluconate => 2-Dehydro-3-deoxy-6-phospho-D-gluconate. 6-Phospho-D-gluconate <=> 2-Dehydro-3-deoxy-6-phospho-D-gluconate + H2O (R02036, EC 4.2.1.12). Catalysed by phosphogluconate dehydratase: edd (K3756_14700).
Step 4: 2-Dehydro-3-deoxy-6-phospho-D-gluconate <=> D-Glyceraldehyde 3-phosphate + Pyruvate (R05605, EC 4.1.2.14). Catalysed by 2-dehydro-3-deoxyphosphogluconate aldolase / (4S)-4-hydroxy-2-oxoglutarate aldolase: eda (K3756_14705).

Further reactions
- D-Fructose 1,6-bisphosphate <=> D-Glyceraldehyde 3-phosphate. D-Fructose 1,6-bisphosphate <=> Glycerone phosphate + D-Glyceraldehyde 3-phosphate (R01068, EC 4.1.2.13). Catalysed by fructose-bisphosphate aldolase, class I: K3756_07990; fructose-bisphosphate aldolase, class II: K3756_14470.
- D-Ribose 5-phosphate <=> 5-Phospho-alpha-D-ribose 1-diphosphate. ATP + D-Ribose 5-phosphate <=> AMP + 5-Phospho-alpha-D-ribose 1-diphosphate (R01049, EC 2.7.6.1). Catalysed by ribose-phosphate pyrophosphokinase: K3756_03785.
- D-Fructose 1,6-bisphosphate => D-Fructose 6-phosphate. D-Fructose 1,6-bisphosphate + H2O <=> D-Fructose 6-phosphate + Orthophosphate (R00762, EC 3.1.3.11). Catalysed by fructose-1,6-bisphosphatase I: K3756_18480.
- alpha-D-Glucose 6-phosphate <=> beta-D-Fructose 6-phosphate (R02740, EC 5.3.1.9). Catalysed by glucose-6-phosphate isomerase: pgi.
- D-Gluconic acid => 6-Phospho-D-gluconate. ATP + D-Gluconic acid <=> ADP + 6-Phospho-D-gluconate (R01737, EC 2.7.1.12). Catalysed by gluconokinase: K3756_15045.
- D-Glycerate => 2-Phospho-D-glycerate. D-Glycerate + ATP <=> 2-Phospho-D-glycerate + ADP (R08572, EC 2.7.1.165). Catalysed by glycerate 2-kinase: K3756_01875.
- D-Ribose <=> D-Ribose 5-phosphate. ATP + D-Ribose <=> ADP + D-Ribose 5-phosphate (R01051, EC 2.7.1.15). Catalysed by ribokinase: K3756_00300.
- alpha-D-Ribose 1-phosphate <=> D-Ribose 5-phosphate (R01057, EC 5.4.2.2, 5.4.2.7). Catalysed by phosphoglucomutase: K3756_08160; phosphopentomutase: K3756_04135; phosphomannomutase / phosphoglucomutase: K3756_18235.
- 2-Deoxy-D-ribose 1-phosphate <=> 2-Deoxy-D-ribose 5-phosphate (R02749, EC 5.4.2.7). Catalysed by phosphopentomutase: K3756_04135.
- 2-Deoxy-D-ribose 5-phosphate <=> D-Glyceraldehyde 3-phosphate. 2-Deoxy-D-ribose 5-phosphate <=> D-Glyceraldehyde 3-phosphate + Acetaldehyde (R01066, EC 4.1.2.4). Catalysed by deoxyribose-phosphate aldolase: deoC (K3756_16210).
- Deoxyribose <=> 2-Deoxy-D-ribose 5-phosphate. 2-Deoxy-D-ribose 5-phosphate + ADP <=> Deoxyribose + ATP (R02750, EC 2.7.1.15). Catalysed by ribokinase: K3756_00300.

Modules complete in this genome
- Pentose phosphate pathway (Pentose phosphate cycle) (M00004)
- PRPP biosynthesis, ribose-5P => PRPP (M00005)
- Pentose phosphate pathway, oxidative phase, glucose-6P => ribulose-5P (M00006)
- Pentose phosphate pathway, non-oxidative phase, fructose-6P => ribose-5P (M00007)
- Entner-Doudoroff pathway, glucose-6P => glyceraldehyde-3P + pyruvate (M00008)
